inosine 5'-phosphate degradation in an organism or community that the file does not name
Subsystem of output_orthofinder_from_LF82 (PaulineGHG/aucomana), a genome-scale metabolic model of an organism or community that the file does not name. It holds 4 reactions and 7 genes.

1. Inosine-5'-monophosphate dehydrogenase
   NAD+ + IMP + H2O ⇌ XMP + NADH + H+  (cytosol)
   Genes: ECIAI1_2560

2. 5'-nucleotidase yfbR
   XMP + H2O → xanthosine + phosphate  (cytosol)
   Genes: (ECIAI1_2365) or (ECIAI1_4596)

3. Xanthosine phosphorylase
   xanthosine + phosphate → xanthine + α-D-ribose-1-phosphate  (cytosol)
   Genes: ECIAI1_4607

4. Xanthine dehydrogenase
   xanthine + H2O + NAD+ ⇌ urate + NADH + H+  (cytosol)
   Genes: (ECIAI1_2986) or (ECIAI1_2988) or (ECIAI1_2987)